Glycolysis / Gluconeogenesis in an organism or community that the file does not name
Subsystem of 2872_or_mb1_mdr_rdr_dp_mb2_lib_bz_fix (JorgeAEP/JorgeEspejel_MasterThesis), a genome-scale metabolic model of an organism or community that the file does not name. It holds 20 reactions and 46 genes.
The model file names no subsystems; reactions are grouped by the subsystem or pathway that their identifiers have in BiGG, VMH, KEGG or MetaCyc, so a group may be only a fragment of its pathway.

- Ethanol + NADP+ <=> Acetaldehyde + H+ + NADPH in the cytosol. Alcohol dehydrogenase (ethanol, NADP) (EC 1.1.1.1, 1.1.1.184, 1.1.1.2, 1.1.1.21, 1.1.1.71), encoded by JOKHFD_00622 or JOKHFD_00917 or JOKHFD_02834.
- D-Glycerate 2-phosphate <=> H2O + Phosphoenolpyruvate in the cytosol. Enolase (EC 4.2.1.11), encoded by JOKHFD_02734.
- ADP + H+ + Phosphoenolpyruvate => ATP + Pyruvate in the cytosol. Pyruvate kinase (EC 2.7.1.40), encoded by JOKHFD_03458 or JOKHFD_04132.
- L-Lactate + NAD+ <=> H+ + NADH + Pyruvate in the cytosol. L-lactate dehydrogenase (EC 1.1.1.27), encoded by JOKHFD_00531.
- CoA + NAD+ + Pyruvate => Acetyl-CoA + CO2 + NADH in the cytosol. Pyruvate dehydrogenase (EC 1.2.1.51, 1.2.4.1, 1.8.1.4, 2.3.1.12), encoded by JOKHFD_00620 or JOKHFD_01529 or JOKHFD_04011 or (JOKHFD_01529 and JOKHFD_03559) or (JOKHFD_03464 and JOKHFD_03557) or (JOKHFD_00823 and JOKHFD_03464 and JOKHFD_03557).
- D-Glucose 1-phosphate + H2O => D-Glucose + Phosphate in the cytosol. Glucose-1-phosphatase (EC 3.1.3.10), encoded by JOKHFD_01881 or JOKHFD_03840.
- D-Glucose (glc__bD_c) <=> D-Glucose (glc__D_c) in the cytosol. Aldose 1-epimerase (glucose), encoded by JOKHFD_02351.
- ATP + D-Glucose => ADP + D-Glucose 6-phosphate + H+ in the cytosol. Hexokinase (D-glucose:ATP) (EC 2.7.1.1, 2.7.1.2), encoded by JOKHFD_00123 or JOKHFD_00128 or JOKHFD_01451 or JOKHFD_01816 or JOKHFD_02350 or JOKHFD_02898.
- D-Glucose 6-phosphate + H2O => D-Glucose + Phosphate in the cytosol. Glucose-6-phosphate phosphatase (EC 3.1.3.58, 3.1.3.9), encoded by JOKHFD_01816 or JOKHFD_03840.
- D-Glucose 6-phosphate <=> D-Fructose 6-phosphate in the cytosol. Glucose-6-phosphate isomerase (EC 5.3.1.9), encoded by JOKHFD_03690.
- ATP + D-Fructose 6-phosphate => ADP + D-Fructose 1,6-bisphosphate + H+ in the cytosol. Phosphofructokinase (EC 2.7.1.11), encoded by JOKHFD_00107 and JOKHFD_02782.
- D-Fructose 1,6-bisphosphate <=> Dihydroxyacetone phosphate + Glyceraldehyde 3-phosphate in the cytosol. Fructose-bisphosphate aldolase (EC 4.1.2.13), encoded by JOKHFD_01323 or JOKHFD_02781.
- Dihydroxyacetone phosphate <=> Glyceraldehyde 3-phosphate in the cytosol. Triose-phosphate isomerase (EC 5.3.1.1), encoded by JOKHFD_03682 or JOKHFD_03683.
- Glyceraldehyde 3-phosphate + NAD+ + Phosphate <=> 3-Phospho-D-glyceroyl phosphate + H+ + NADH in the cytosol. Glyceraldehyde-3-phosphate dehydrogenase (EC 1.2.1.12, 1.2.1.59), encoded by JOKHFD_03681.
- 3-Phospho-D-glycerate + ATP <=> 3-Phospho-D-glyceroyl phosphate + ADP in the cytosol. Phosphoglycerate kinase (EC 2.7.2.3), encoded by JOKHFD_03682.
- D-Fructose 1,6-bisphosphate + H2O => D-Fructose 6-phosphate + Phosphate in the cytosol. Fructose-bisphosphatase (EC 3.1.3.11), encoded by JOKHFD_01881 or JOKHFD_02727 or JOKHFD_02874 or JOKHFD_03968.
- Dihydrolipolprotein + NAD+ => H+ + Lipoylprotein + NADH in the cytosol. Glycine-cleavage complex (EC 1.8.1.4), encoded by JOKHFD_00822 or JOKHFD_04011.
- ATP + D-Glucose 1-phosphate + H+ => ADPglucose + Diphosphate in the cytosol. Glucose-1-phosphate adenylyltransferase (EC 2.7.7.27), encoded by JOKHFD_04065.
- GTP + Oxaloacetate => CO2 + GDP + Phosphoenolpyruvate in the cytosol. Phosphoenolpyruvate carboxykinase (GTP) (EC 4.1.1.32), encoded by JOKHFD_02049 or JOKHFD_04092.
- D-Glycerate 2-phosphate <=> 3-Phospho-D-glycerate in the cytosol. Phosphoglycerate mutase (EC 5.4.2.1, 5.4.2.11, 5.4.2.12), encoded by JOKHFD_00374 or JOKHFD_00483 or JOKHFD_00714 or JOKHFD_01158 or JOKHFD_01954 or JOKHFD_03338 or JOKHFD_03827 or JOKHFD_03833.